GCA_001025215.1 (dienerlab/2026_strain_course): 2-oxoisovalerate decarboxylation to isobutanoyl-CoA
Organism: an organism or community that the file does not name
7 reactions and 2 genes.

1. pyruvate:NAD+ 2-oxidoreductase (CoA-acetylating), EC 1.8.1.4
   Pyruvate + NAD + CoA → CO2 + NADH + Acetyl-CoA  (cytosol)
   Genes: AP012330_1_1051

2. glycine synthase, EC 1.8.1.4
   NAD + Glycine + Tetrahydrofolate → CO2 + NADH + NH3 + 5-10-Methylenetetrahydrofolate  (cytosol)
   Genes: AP012330_1_1051 or AP012330_1_1459

3. Dihydrolipoamide:NAD+ oxidoreductase, EC 1.8.1.4
   NAD + Dihydrolipoamide ⇌ H+ + NADH + Lipoamide  (cytosol)
   Genes: AP012330_1_1051

4. 2-oxoadipate dehydrogenase complex, EC 1.8.1.4
   H+ + NAD + CoA + 2-Oxoadipate → CO2 + NADH + Glutaryl-CoA  (cytosol)
   Genes: AP012330_1_1051

5. dihydrolipoylprotein:NAD+ oxidoreductase, EC 1.8.1.4
   NAD + Dihydrolipolprotein ⇌ H+ + NADH + Lipoylprotein  (cytosol)
   Genes: AP012330_1_1051

6. 2-Oxoglutarate dehydrogenase complex, EC 1.8.1.4
   NAD + 2-Oxoglutarate + CoA → CO2 + NADH + Succinyl-CoA  (cytosol)
   Genes: AP012330_1_1051

7. enzyme N6-(dihydrolipoyl)lysine:NAD+ oxidoreductase, EC 1.8.1.4
   NAD + Dihydrolipoamide-E ⇌ H+ + NADH + Enzyme N6-(lipoyl)lysine  (cytosol)
   Genes: AP012330_1_1051

Genes: AP012330_1_1051, AP012330_1_1459